Pathway: Sulfur cycle - Paralcaligenes sp. KSB-10
KEGG pathway park01320
Organism: Paralcaligenes sp. KSB-10 (Prokaryotes > Bacteria > Betaproteobacteria > Paralcaligenes)
The steps and any description are KEGG's general ones. This genome's genes are matched to them by orthology.
Class: Pathway map

Sulfur is one of the six most common chemical elements CHNOPS that constitute living organisms. This map shows a biogeochemical cycle of sulfur compounds and how different microorganisms are responsible for chemical transformations under different environments including atmospheric, hydrospheric and lithospheric environments. Details of chemical reactions and responsible enzymes are shown in map00920 for Sulfur metabolism. Here chemical transformations are represented by KEGG modules, including sulfur reduction from elemental sulfur to hydrogen sulfide by sulfur-reducing bacteria and archaea, sulfide oxidation from hydrogen sulfide to elemental sulfur by sulfur-oxidizing phototrophs, sulfur oxidataion from thiosulfate to sulfate by sulfur-oxidizing chemotrophs, dissimilatory sulfate reduction by sulfate-reducing bacteria and archaea, and assimilatory sulfate reduction by both prokaryotes and eukaryotes excluding animals.

Assimilatory sulfate reduction, sulfate => H2S (module M00176, partly present):
Step 1: Sulfate => Adenylyl sulfate. ATP + Sulfate <=> Diphosphate + Adenylyl sulfate (R00529, EC 2.7.7.4). Catalysed by sulfate adenylyltransferase subunit 1: LSG25_12610; sulfate adenylyltransferase subunit 2: cysD (LSG25_12615).
Step 2: Adenylyl sulfate => 3'-Phosphoadenylyl sulfate. Reaction R00509. No gene is listed for this step.
Step 3: 3'-Phosphoadenylyl sulfate => Sulfite. Thioredoxin + 3'-Phosphoadenylyl sulfate <=> Thioredoxin disulfide + Sulfite + Adenosine 3',5'-bisphosphate (R02021, EC 1.8.4.8). Catalysed by phosphoadenosine phosphosulfate reductase: LSG25_12620.
Step 4: Sulfite => Hydrogen sulfide. Hydrogen sulfide + 3 NADP+ + 3 H2O <=> Sulfite + 3 NADPH + 3 H+ (R00858, EC 1.8.1.2). Catalysed by sulfite reductase (NADPH) flavoprotein alpha-component: LSG25_06940; sulfite reductase (NADPH) hemoprotein beta-component: cysI (LSG25_06945).

Further reactions:
- Thiosulfate => Tetrathionate. 2 Thiosulfate + 2 Ferricytochrome c <=> Tetrathionate + 2 Ferrocytochrome c (R00029, EC 1.8.2.2). Catalysed by thiosulfate dehydrogenase: LSG25_02445.
- Thiosulfate => Sulfate. Thiosulfate + 5 H2O + 8 Ferricytochrome c <=> 2 Sulfate + 8 Ferrocytochrome c + 10 H+ (R10151). Catalysed by L-cysteine S-thiosulfotransferase: soxA (LSG25_11100); L-cysteine S-thiosulfotransferase: soxX (LSG25_11095); S-sulfosulfanyl-L-cysteine sulfohydrolase: soxB (LSG25_11085); sulfane dehydrogenase subunit SoxC: soxC (LSG25_11120); sulfur-oxidizing protein SoxY: soxY (LSG25_11110); sulfur-oxidizing protein SoxZ: soxZ (LSG25_11105); S-disulfanyl-L-cysteine oxidoreductase SoxD: LSG25_11115.
- Hydrogen sulfide => Sulfur. Hydrogen sulfide + 2 Ferricytochrome c <=> Sulfur + 2 Ferrocytochrome c + 2 H+ (R09499, EC 1.8.2.3). Catalysed by sulfide dehydrogenase [flavocytochrome c] flavoprotein chain: LSG25_11125.

Modules complete in this genome:
- Sulfur oxidation, SOX system, thiosulfate => sulfate (M00595)
